A KEGG organism pathway
Organism: Staphylococcus aureus subsp. aureus HO 5096 0412 (MRSA) (Prokaryotes > Bacteria > Bacilli > Staphylococcus)
Genes are placed on KEGG's reference pathway by orthology. The organism may not use every step.

[Interactions and regulation (reference wiring, genes placed by orthology)]
* blaZ inhibits beta-Lactam antibiotics.
* beta-Lactam antibiotics inhibits pbpA, pbp2, pbpF and SAEMRSA15_05690 [abcA].
* beta-Lactam antibiotics indirectly activates oppB group (oppB, oppC, oppD, SAEMRSA15_08190 [oppA]).
* beta-Lactam antibiotics activates blaR1.
* blaR1 inhibits penI.
* penI represses expression of blaZ and mecA.

[Genes]
* SAEMRSA15_08190: transport system extracellular binding lipoprotein [K15580]
* oppB (SAEMRSA15_08150): putative oligopeptide transport system permease protein [K15581]
* oppC (SAEMRSA15_08160): putative oligopeptide transport system permease protein [K15582]
* oppD (SAEMRSA15_08170): putative oligopeptide transport ATP-binding protein [K15583]
* blaR1 (SAEMRSA15_18330): beta-lactamase regulatory protein [K02172]
* penI (SAEMRSA15_18320): penicillinase repressor [K02171]
* blaZ (SAEMRSA15_18340): beta-lactamase precursor [K18766; EC 3.5.2.6]
* mecA (SAEMRSA15_00310): penicillin-binding protein 2 prime [K02545; EC 3.4.16.4]
* SAEMRSA15_05690: ABC transporter ATP-binding protein [K18104; EC 7.6.2.2]
* pbpA (SAEMRSA15_10140): penicillin-binding protein 1 [K12552; EC 3.4.-.-]
* pbpF (SAEMRSA15_14720): penicillin-binding protein PBP2B [K12553; EC 3.4.-.-]
* pbp2 (SAEMRSA15_13110): penicillin-binding protein 2 [K05366; EC 2.4.99.28, 3.4.16.4]

The pathway described above: beta-Lactam resistance - Staphylococcus aureus subsp. aureus HO 5096 0412 (MRSA)
KEGG pathway sux01501
Class: Human Diseases > Drug resistance: antimicrobial

[Modules complete in this genome]
* beta-Lactam resistance, Bla system (M00627)
